Cell Envelope Biosynthesis in an organism or community that the file does not name
Subsystem of BC03_26 (blhansen/GEM_method_review), a genome-scale metabolic model of an organism or community that the file does not name. It holds 5 reactions and 8 genes.
The model file names no subsystems; reactions are grouped by the subsystem or pathway that their identifiers have in BiGG, VMH, KEGG or MetaCyc, so a group may be only a fragment of its pathway.

reaction | equation | compartment | EC | gene rule | PMID
GF6PTA: glutamine-fructose-6-phosphate transaminase | D-fructose 6-phosphate(2-) + L-glutamine => D-glucosamine 6-phosphate + L-glutamate(1-) | cytoplasm | 2.6.1.16 | HGNC:4241 or HGNC:4242 | -
MAN1PT2: mannose-1-phosphate guanylyltransferase (GDP) | GDP(3-) + H+ + D-mannose 1-phosphate => GDP-alpha-D-mannose(2-) + phosphate | cytoplasm | 2.7.7.22 | HGNC:22923 or HGNC:22932 | -
GMAND: GDP-D-mannose dehydratase | GDP-alpha-D-mannose(2-) => GDP-4-dehydro-6-deoxy-alpha-D-mannose(2-) + H2O | cytoplasm | 4.2.1.47 | HGNC:4369 | -
UAGDP: UDP-N-acetylglucosamine diphosphorylase | 2-acetamido-2-deoxy-D-glucopyranose 1-phosphate + H+ + UTP(4-) => diphosphate(3-) + UDP-N-acetyl-alpha-D-glucosamine(2-) | cytoplasm | 2.7.7.23 | HGNC:12457 or HGNC:28082 | -
UDPGD: UDPglucose 6-dehydrogenase | H2O + 2 NAD(1-) + UDP-D-glucose(2-) => 3 H+ + 2 NADH(2-) + UDP-alpha-D-glucuronate(3-) | cytoplasm | 1.1.1.22 | HGNC:12525 | -

Genes: HGNC:4241, HGNC:4242, HGNC:4369, HGNC:22923, HGNC:22932, HGNC:12457, HGNC:28082, HGNC:12525